Path2Models BMID000000142070: Glutathione metabolism
Organism: Halobacteroides halobius (strain ATCC 35273 / DSM 5150 / MD-1)
2 reactions and 2 genes.
The model assigns no subsystems; reactions are grouped by the KEGG pathway of their KEGG reaction, so a group may be only a fragment of its pathway. Arrows are two-way because the pipeline did not curate directions.

1. L-glutamate:L-cysteine gamma-ligase (ADP-forming) (MNXR32879_i), EC 6.3.2.2
   H(+) + L-gamma-glutamyl-L-cysteinate(1-) + ADP + phosphate <-> ATP + L-cysteine zwitterion + L-glutamate  (intracellular)
   Genes: Halha_1392
   KEGG R00894

2. Isocitrate:NADP+ oxidoreductase (decarboxylating) (MNXR31729_i), EC 1.1.1.42
   CO(2) + 2-oxoglutarate + NADPH <-> NADP(+) + isocitrate(3-)  (intracellular)
   Genes: Halha_2299
   KEGG R00267

Genes: Halha_1392, Halha_2299